AGORA2 Bacteroides uniformis dnLKV2: Glycolysis/gluconeogenesis
Organism: Bacteroides uniformis dnLKV2
28 reactions and 52 genes.

1. Acetyl Coenzyme A Synthetase (ACS), EC 6.2.1.1
   Acetate + ATP + Coenzyme A → Acetyl-CoA + AMP + Diphosphate  (cytosol)

2. alpha-D-Hexose 1-phosphate 1,6-phosphomutase (AHPPM)
   alpha-D-Hexose 1-phosphate ⇌ alpha-D-Hexose 6-phosphate  (cytosol)
   Genes: QWU49_RS19030 [WP_008664065.1] or C801_RS08235

3. alcohol dehydrogenase (ethanol) (ALCD2x), EC 1.1.1.1, 1.1.1.71
   Ethanol + Nicotinamide adenine dinucleotide ⇌ Acetaldehyde + proton + Nicotinamide adenine dinucleotide - reduced  (cytosol)
   Genes: C801_RS13315 or C801_RS13315

4. Enolase (ENO), EC 4.2.1.11
   D-Glycerate 2-phosphate ⇌ Water + Phosphoenolpyruvate  (cytosol)
   Genes: 1235787.3.2282_3.peg or 1235787.3.3804_3.peg

5. Pyruvate Kinase (PYK), EC 2.7.1.40
   ADP + proton + Phosphoenolpyruvate → ATP + Pyruvate  (cytosol)
   Genes: 1235787.3.646_36.peg

6. Pyruvate,phosphate dikinase. (PPDK), EC 2.7.9.1
   ATP + hydrogenphosphate + Pyruvate → AMP + proton + Phosphoenolpyruvate + Diphosphate  (cytosol)
   Genes: C801_RS05815 or WP_016272670.1

7. phosphoenolpyruvate synthase (PPS), EC 2.7.9.2
   ATP + Water + Pyruvate → AMP + 2 proton + Phosphoenolpyruvate + hydrogenphosphate  (cytosol)
   Genes: QWU49_RS18675 [WP_005827042.1] or C801_RS07830

8. fructose-1-phosphate kinase (FRUK), EC 2.7.1.56
   ATP + D-Fructose 1-phosphate → ADP + D-Fructose 1,6-bisphosphate + proton  (cytosol)
   Genes: galK [WP_005826576.1] or C801_RS11470

9. Fructose-Bisphosphate Aldolase (FBA), EC 4.1.2.13
   D-Fructose 1,6-bisphosphate ⇌ Dihydroxyacetone phosphate + Glyceraldehyde 3-phosphate  (cytosol)
   Genes: 1235787.3.2295_5.peg

10. Triose-Phosphate Isomerase (TPI), EC 5.3.1.1
   Dihydroxyacetone phosphate ⇌ Glyceraldehyde 3-phosphate  (cytosol)
   Genes: 1235787.3.1871_45.peg

11. Glyceraldehyde-3-Phosphate Dehydrogenase (GAPD), EC 1.2.1.12, 1.2.1.59
   Glyceraldehyde 3-phosphate + Nicotinamide adenine dinucleotide + hydrogenphosphate ⇌ 3-Phospho-D-glyceroyl phosphate + proton + Nicotinamide adenine dinucleotide - reduced  (cytosol)
   Genes: 1235787.3.1109_11.peg

12. Diphosphoglyceromutase (DPGM), EC 5.4.2.4
   3-Phospho-D-glyceroyl phosphate ⇌ 2,3-bisphosphonato-D-glycerate(5-) + proton  (cytosol)
   Genes: C801_RS08690

13. Phosphoglycerate Kinase (PGK), EC 2.7.2.3
   3-Phospho-D-glycerate + ATP ⇌ 3-Phospho-D-glyceroyl phosphate + ADP  (cytosol)
   Genes: 1235787.3.2074_30.peg

14. Fructose-Bisphosphatase (FBP), EC 3.1.3.11
   D-Fructose 1,6-bisphosphate + Water → D-Fructose 6-phosphate + hydrogenphosphate  (cytosol)
   Genes: 1235787.3.2503_9.peg

15. beta-D-Glucose 6-phosphate ketol-isomerase (G6PI3), EC 5.3.1.9
   beta-D-glucose 6-phosphate ⇌ D-Fructose 6-phosphate  (cytosol)
   Genes: C801_RS08230 or QWU49_RS08865 [WP_005823648.1] or QWU49_RS08850 [WP_009037083.1] or C801_RS05160 or WP_016273016.1

16. Phosphofructokinase (PFK), EC 2.7.1.11
   ATP + D-Fructose 6-phosphate → ADP + D-Fructose 1,6-bisphosphate + proton  (cytosol)
   Genes: 1235787.3.1690_22.peg or 1235787.3.242_22.peg

17. Pyrophosphate--fructose 6-phosphate 1-phosphotransferase, beta subunit (EC 2.7.1.90) (PFK(ppi))
   D-Fructose 6-phosphate + Diphosphate → D-Fructose 1,6-bisphosphate + proton + hydrogenphosphate  (cytosol)
   Genes: 1235787.3.2369_26.peg

18. Glucose-6-Phosphate Isomerase (PGI), EC 5.3.1.9
   D-Glucose 6-phosphate ⇌ D-Fructose 6-phosphate  (cytosol)
   Genes: 1235787.3.1081_28.peg or 1235787.3.1084_27.peg or 1235787.3.1727_27.peg

19. aldose 1-epimerase (glucose), reversible (GALM1r), EC 5.1.3.3
   beta D-glucose ⇌ D-glucose  (cytosol)
   Genes: C801_RS01580 or C801_RS11480 or C801_RS11465 or C801_RS03165 or C801_RS13215

20. Hexokinase (D-Glucose:ATP) (HEX1), EC 2.7.1.1, 2.7.1.2
   ATP + D-glucose → ADP + D-Glucose 6-phosphate + proton  (cytosol)
   Genes: C801_RS16125 or C801_RS03205 or QWU49_RS08855 [WP_005823650.1] or C801_RS16330 or C801_RS05150 or QWU49_RS02180 [WP_005825067.1]

21. alpha-D-Glucose 6-phosphate ketol-isomerase (G6PI), EC 5.3.1.9
   D-Glucose 6-phosphate ⇌ beta-D-glucose 6-phosphate  (cytosol)
   Genes: QWU49_RS08865 [WP_005823648.1] or C801_RS08230 or WP_016273016.1 or C801_RS05160 or QWU49_RS08850 [WP_009037083.1]

22. phosphoglucomutase (PGMT2), EC 5.4.2.2
   beta D-Glucose 1-phosphate ⇌ beta-D-glucose 6-phosphate  (cytosol)
   Genes: (QWU49_RS19030 [WP_008664065.1] or C801_RS08235) or (C801_RS08235 or QWU49_RS19030 [WP_008664065.1])

23. Phosphoglucomutase (PGMT), EC 5.4.2.2, 5.4.2.5, 5.4.2.8
   D-Glucose 1-phosphate ⇌ D-Glucose 6-phosphate  (cytosol)
   Genes: (QWU49_RS16445 [WP_005831188.1] or C801_RS18930) or (QWU49_RS19030 [WP_008664065.1] or C801_RS08235)

24. ATPD-glucose 6-phosphotransferase (HEXb), EC 2.7.1.1
   ATP + beta D-glucose → ADP + beta-D-glucose 6-phosphate + proton  (cytosol)
   Genes: C801_RS16330 or C801_RS16125 or C801_RS03205 or QWU49_RS08855 [WP_005823650.1] or QWU49_RS02180 [WP_005825067.1] or C801_RS05150

25. pyruvate dehydrogenase (dihydrolipoamide dehydrogenase) (PDHc), EC 1.8.1.4
   dihydrolipoamide + Nicotinamide adenine dinucleotide → proton + lipoamide + Nicotinamide adenine dinucleotide - reduced  (cytosol)
   Genes: C801_RS02140 or (C801_RS07890 or C801_RS12935)

26. Phosphofructokinase (PFK_2), EC 2.7.1.11
   ATP + D-Tagatose 6-phosphate → ADP + proton + D-Tagatose 1,6-biphosphate  (cytosol)
   Genes: (QWU49_RS05570 [WP_005833813.1] or pfkA [WP_005827137.1] or C801_RS01160 or C801_RS08055) or WP_016273799.1 or (C801_RS11470 or galK [WP_005826576.1])

27. phosphoglucose isomerase (PGLUI)
   Kanosamine 6-phosphate ⇌ Aminofructose 6-phosphate  (cytosol)
   Genes: WP_016273754.1

28. Phosphoglycerate Mutase (PGM), EC 5.4.2.1, 5.4.2.11, 5.4.2.12
   D-Glycerate 2-phosphate ⇌ 3-Phospho-D-glycerate  (cytosol)
   Genes: 1235787.3.3180_33.peg